One subsystem of 431947.7 (emmamglass/PATHGENN), a genome-scale metabolic model of Porphyromonas gingivalis ATCC 33277: 14 reactions and 15 genes.
The model file names no subsystems; reactions are grouped by the subsystem or pathway that their identifiers have in BiGG, VMH, KEGG or MetaCyc, so a group may be only a fragment of its pathway.
Gene identifiers with a prefix, such as pgn:PGN_1718, appear to be sequence matches in KEGG and can belong to other species.

1. Udp-2,3-Diacylglucosamine Pyrophosphatase, EC 3.6.1.54
   UDP-2,3-bis(3-hydroxytetradecanoyl)glucosamine + H2O => UMP + Lipid X + 2 H+  (cytosol)
   Genes: pgn:PGN_1718

2. Udp-2,3-Bis(3-Hydroxytetradecanoyl)Glucosamine:2,3-Bis-(3-Hydroxytetradecanoyl)-Alpha-D-Glucosaminyl-1-Phosphate 2,3-Bis(3-Hydroxytetradecanoyl)-Glucosaminyltransferase, EC 2.4.1.182
   UDP-2,3-bis(3-hydroxytetradecanoyl)glucosamine + Lipid X <=> Lipid A disaccharide + UDP  (cytosol)
   Genes: bacc:BRDCF_p905 or pgn:PGN_0206

3. Lipid-A 4'-Kinase, EC 2.7.1.130
   Lipid A disaccharide + ATP <=> ADP + H+ + Lipid IV(A)  (cytosol)
   Genes: pgn:PGN_0679

4. Cmp-3-Deoxy-D-Manno-Oct-2-Ulosonate:Lipid Iva 3-Deoxy-D-Manno-Oct-2-Ulosonate Transferase, EC 2.4.99.12
   Lipid IV(A) + CMP-KDO <=> KDO-lipid IV(A) + CMP + H+  (cytosol)
   Genes: pgn:PGN_0544

5. Atp:(Kdo)-Lipid Iva 3-Deoxy-Alpha-D-Manno-Oct-2-Ulopyranose 4-Phosphotransferase, EC 2.7.1.166
   KDO-lipid IV(A) + ATP <=> 4-O-Phospho-alpha-Kdo-(2->6)-lipid IVA + ADP + H+  (cytosol)
   Genes: pace:A6070_05095

6. Cmp-3-Deoxy-D-Manno-Oct-2-Ulosonate:(Kdo)-Lipid Iva 3-Deoxy-D-Manno-Oct-2-Ulosonate Transferase, EC 2.4.99.13
   CMP-KDO + KDO-lipid IV(A) <=> kdo2-lipid iva + CMP + H+  (cytosol)
   Genes: pgn:PGN_0544

7. LAUROYLACYLTRAN-RXN, EC 2.3.1.-, 2.3.1.241
   kdo2-lipid iva + Dodecanoyl-ACP <=> Lauroyl-KDO2-lipid IV(A) + ACP  (cytosol)
   Genes: pgi:PG_2222

8. Endotoxin Synthesis (myristoyl transferase), EC 2.3.1.-
   kdo2-lipid a + ACP <=> Lauroyl-KDO2-lipid IV(A) + Myristoyl-ACP  (cytosol)
   Genes: btrh:F543_17070

9. (R)-3-Hydroxytetradecanoly-[Acyl-Carrier-Protein]:Udp-N-Acetyl-Glucosamine 3-O-(3-Hydroxytetradecanoyl)Transferase, EC 2.3.1.129
   UDP-N-acetylglucosamine + HMA + H+ <=> UDP-3-O-(beta-hydroxymyristoyl)-N-acetylglucosamine + ACP  (cytosol)
   Genes: pgn:PGN_2018

10. LpxC deacetylase, EC 3.5.1.108
   H2O + UDP-3-O-(beta-hydroxymyristoyl)-N-acetylglucosamine <=> Acetate + UDP-3-O-(beta-hydroxymyristoyl)-D-glucosamine  (cytosol)
   Genes: pgi:PG_0071

11. (3R)-3-Hydroxymyristoyl-[Acyl-Carrier Protein]:Udp-3-O-[(3R)-3-Hydroxymyristoyl]-Alpha-D-Glucosamine N-Acetyltransferase, EC 2.3.1.191
   UDP-2,3-bis(3-hydroxytetradecanoyl)glucosamine + ACP <=> UDP-3-O-(beta-hydroxymyristoyl)-D-glucosamine + HMA  (cytosol)
   Genes: pgn:PGN_2020

12. 2-Dehydro-3-deoxy-D-octonate-8-phosphate, EC 2.5.1.55, 4.1.2.16
   H2O + Phosphoenolpyruvate + D-Arabinose5-phosphate => Phosphate + 3-Deoxy-D-manno-octulosonate8-phosphate  (cytosol)
   Genes: pgn:PGN_0376

13. 3-Deoxy-Manno-Octulosonate-8-Phosphatase, EC 3.1.3.45
   3-Deoxy-D-manno-octulosonate8-phosphate + H2O => Phosphate + KDO  (cytosol)
   Genes: pgn:PGN_0696

14. CTP:3-deoxy-D-manno-octulosonate cytidylyltransferase, EC 2.7.7.38
   KDO + CTP => CMP-KDO + PPi + H+  (cytosol)
   Genes: pgn:PGN_1750 or lyj:FKV23_08795

Genes: pace:A6070_05095, pgn:PGN_1718, pgn:PGN_2018, pgn:PGN_0544, pgn:PGN_1750, lyj:FKV23_08795, pgn:PGN_2020, pgn:PGN_0679, bacc:BRDCF_p905, pgn:PGN_0206, pgi:PG_0071, btrh:F543_17070, pgn:PGN_0696, pgn:PGN_0376, pgi:PG_2222

Subsystem: Lipopolysaccharide biosynthesis